Biosynthesis of amino acids - Pseudomonas phoenicis 1P02AnB
KEGG pathway pphz01230
Organism: Pseudomonas phoenicis 1P02AnB
Derived from the reference map by orthology, which does not show that the pathway is active here.
Only part of this genome's gene assignments is listed here.
Class: Pathway map

Ornithine biosynthesis, glutamate => ornithine (module M00028, partly present):
1. L-Glutamate => N-Acetyl-L-glutamate. Acetyl-CoA + L-Glutamate <=> CoA + N-Acetyl-L-glutamate (R00259, EC 2.3.1.1). Catalysed by amino-acid N-acetyltransferase: argA (AA0Z93_08605).
2. N-Acetyl-L-glutamate => N-Acetyl-L-glutamate 5-phosphate. ATP + N-Acetyl-L-glutamate <=> ADP + N-Acetyl-L-glutamate 5-phosphate (R02649, EC 2.7.2.8). Catalysed by acetylglutamate kinase: argB (AA0Z93_07105).
3. N-Acetyl-L-glutamate 5-phosphate => N-Acetyl-L-glutamate 5-semialdehyde. N-Acetyl-L-glutamate 5-semialdehyde + Orthophosphate + NADP+ <=> N-Acetyl-L-glutamate 5-phosphate + NADPH + H+ (R03443, EC 1.2.1.38). Catalysed by N-acetyl-gamma-glutamyl-phosphate reductase: argC (AA0Z93_09140).
4. N-Acetyl-L-glutamate 5-semialdehyde => N-Acetylornithine. Reaction R02283.
5. N-Acetylornithine => L-Ornithine. Reaction R00669 or R02282.

Further reactions:
Pyruvate => (S)-2-Acetolactate. (S)-2-Acetolactate + CO2 <=> 2 Pyruvate (R00226, EC 2.2.1.6). Catalysed by acetolactate synthase I/III small subunit: ilvN (AA0Z93_03815).
2-Oxobutanoate => (S)-2-Aceto-2-hydroxybutanoate. Pyruvate + 2-Oxobutanoate <=> (S)-2-Aceto-2-hydroxybutanoate + CO2 (R08648, EC 2.2.1.6). Catalysed by acetolactate synthase I/III small subunit: ilvN.
(2S,4S)-4-Hydroxy-2,3,4,5-tetrahydrodipicolinate => 2,3,4,5-Tetrahydrodipicolinate. 2,3,4,5-Tetrahydrodipicolinate + NAD+ + H2O <=> (2S,4S)-4-Hydroxy-2,3,4,5-tetrahydrodipicolinate + NADH + H+ (R04198, EC 1.17.1.8). Catalysed by 4-hydroxy-tetrahydrodipicolinate reductase: dapB (AA0Z93_04040).
(2S,4S)-4-Hydroxy-2,3,4,5-tetrahydrodipicolinate => 2,3,4,5-Tetrahydrodipicolinate. 2,3,4,5-Tetrahydrodipicolinate + NADP+ + H2O <=> (2S,4S)-4-Hydroxy-2,3,4,5-tetrahydrodipicolinate + NADPH + H+ (R04199, EC 1.17.1.8). Catalysed by 4-hydroxy-tetrahydrodipicolinate reductase: dapB.
LL-2,6-Diaminoheptanedioate <=> meso-2,6-Diaminoheptanedioate (R02735, EC 5.1.1.7). Catalysed by diaminopimelate epimerase: dapF (AA0Z93_08375).
2,3,4,5-Tetrahydrodipicolinate => N-Succinyl-2-L-amino-6-oxoheptanedioate. Succinyl-CoA + 2,3,4,5-Tetrahydrodipicolinate + H2O <=> CoA + N-Succinyl-2-L-amino-6-oxoheptanedioate (R04365, EC 2.3.1.117). Catalysed by 2,3,4,5-tetrahydropyridine-2,6-dicarboxylate N-succinyltransferase: dapD (AA0Z93_03050).
L-Citrulline + L-Aspartate => N-(L-Arginino)succinate. ATP + L-Citrulline + L-Aspartate <=> AMP + Diphosphate + N-(L-Arginino)succinate (R01954, EC 6.3.4.5). Catalysed by argininosuccinate synthase: AA0Z93_13520.
Phosphoenolpyruvate + D-Erythrose 4-phosphate => 2-Dehydro-3-deoxy-D-arabino-heptonate 7-phosphate. Phosphoenolpyruvate + D-Erythrose 4-phosphate + H2O <=> 2-Dehydro-3-deoxy-D-arabino-heptonate 7-phosphate + Orthophosphate (R01826, EC 2.5.1.54). Catalysed by 3-deoxy-7-phosphoheptulonate synthase: AA0Z93_00150.
2-Dehydro-3-deoxy-D-arabino-heptonate 7-phosphate => 3-Dehydroquinate. 2-Dehydro-3-deoxy-D-arabino-heptonate 7-phosphate <=> 3-Dehydroquinate + Orthophosphate (R03083, EC 4.2.3.4). Catalysed by 3-dehydroquinate synthase: aroB (AA0Z93_06125).
Glycerone phosphate <=> D-Glyceraldehyde 3-phosphate. D-Glyceraldehyde 3-phosphate <=> Glycerone phosphate (R01015, EC 5.3.1.1). Catalysed by triosephosphate isomerase (TIM): tpiA (AA0Z93_03990).
Phosphoenolpyruvate => Pyruvate. ATP + Pyruvate <=> ADP + Phosphoenolpyruvate (R00200, EC 2.7.1.40). Catalysed by pyruvate kinase: pyk (AA0Z93_00860), pyk (AA0Z93_12825).
L-Threonine => 2-Oxobutanoate. L-Threonine <=> 2-Oxobutanoate + Ammonia (R00996, EC 4.3.1.19). Catalysed by threonine dehydratase: ilvA (AA0Z93_06450).
L-Methionine => S-Adenosyl-L-methionine. Orthophosphate + Diphosphate + S-Adenosyl-L-methionine <=> ATP + L-Methionine + H2O (R00177, EC 2.5.1.6). Catalysed by S-adenosylmethionine synthetase: metK (AA0Z93_04955).
Chorismate => Anthranilate. Chorismate + Ammonia <=> Anthranilate + Pyruvate + H2O (R00985, EC 4.1.3.27). Catalysed by anthranilate synthase component I: trpE (AA0Z93_09075).
Chorismate => Anthranilate. Chorismate + L-Glutamine <=> Anthranilate + Pyruvate + L-Glutamate (R00986, EC 4.1.3.27). Catalysed by anthranilate synthase component I: trpE.
D-Ribulose 5-phosphate <=> D-Ribose 5-phosphate. D-Ribose 5-phosphate <=> D-Ribulose 5-phosphate (R01056, EC 5.3.1.6). Catalysed by ribose 5-phosphate isomerase A: rpiA (AA0Z93_06455).
O-Phospho-L-serine => L-Serine. O-Phospho-L-serine + H2O <=> L-Serine + Orthophosphate (R00582, EC 3.1.3.3). Catalysed by phosphoserine phosphatase: serB (AA0Z93_04690).
Phenylpyruvate => L-Phenylalanine. L-Phenylalanine + 2-Oxoglutarate <=> Phenylpyruvate + L-Glutamate (R00694, EC 2.6.1.9). Catalysed by histidinol-phosphate aminotransferase: hisC (AA0Z93_12650).
3-(4-Hydroxyphenyl)pyruvate => L-Tyrosine. L-Tyrosine + 2-Oxoglutarate <=> 3-(4-Hydroxyphenyl)pyruvate + L-Glutamate (R00734, EC 2.6.1.9). Catalysed by histidinol-phosphate aminotransferase: hisC.
Citrate <=> Isocitrate (R01324, EC 4.2.1.3). Catalysed by aconitate hydratase 2 / 2-methylisocitrate dehydratase: acnB (AA0Z93_21200).
L-Serine => O-Acetyl-L-serine. L-Serine + Acetyl-CoA <=> O-Acetyl-L-serine + CoA (R00586, EC 2.3.1.30). Catalysed by serine O-acetyltransferase: cysE (AA0Z93_03425), epsC (AA0Z93_06675).
D-Ribose 5-phosphate => 5-Phospho-alpha-D-ribose 1-diphosphate. ATP + D-Ribose 5-phosphate <=> AMP + 5-Phospho-alpha-D-ribose 1-diphosphate (R01049, EC 2.7.6.1). Catalysed by ribose-phosphate pyrophosphokinase: AA0Z93_10955.
Phosphoribosyl-AMP => 5-(5-Phospho-D-ribosylaminoformimino)-1-(5-phosphoribosyl)-imidazole-4-carboxamide. Phosphoribosyl-AMP + H2O <=> 5-(5-Phospho-D-ribosylaminoformimino)-1-(5-phosphoribosyl)-imidazole-4-carboxamide (R04037, EC 3.5.4.19). Catalysed by phosphoribosyl-AMP cyclohydrolase: hisI (AA0Z93_05210).
3-(Imidazol-4-yl)-2-oxopropyl phosphate => L-Histidinol phosphate. L-Histidinol phosphate + 2-Oxoglutarate <=> 3-(Imidazol-4-yl)-2-oxopropyl phosphate + L-Glutamate (R03243, EC 2.6.1.9). Catalysed by histidinol-phosphate aminotransferase: hisC.
L-Histidinol phosphate => L-Histidinol. L-Histidinol phosphate + H2O <=> L-Histidinol + Orthophosphate (R03013, EC 3.1.3.15). Catalysed by histidinol-phosphatase: hisN (AA0Z93_18040).
L-Glutamine => L-Glutamate. 2 L-Glutamate + NADP+ <=> L-Glutamine + 2-Oxoglutarate + NADPH + H+ (R00114, EC 1.4.1.13). Catalysed by glutamate synthase (NADPH) large chain: gltB (AA0Z93_06115).
L-Serine => Pyruvate. L-Serine <=> Pyruvate + Ammonia (R00220, EC 4.3.1.19). Catalysed by threonine dehydratase: ilvA.

Modules complete in this genome:
Histidine biosynthesis, PRPP => histidine (M00026)
Citrate cycle, first carbon oxidation, oxaloacetate => 2-oxoglutarate (M00010)
PRPP biosynthesis, ribose-5P => PRPP (M00005)
Pentose phosphate pathway, non-oxidative phase, fructose-6P => ribose-5P (M00007)
Isoleucine biosynthesis, threonine => 2-oxobutanoate => isoleucine (M00570)
